One subsystem of SRR9205716.asm1 (Gibbons-Lab/2021_microbiome_course_data), a genome-scale metabolic model of an organism or community that the file does not name: 4 reactions and 4 genes.
The model file names no subsystems; reactions are grouped by the subsystem or pathway that their identifiers have in BiGG, VMH, KEGG or MetaCyc, so a group may be only a fragment of its pathway.

1. FMN reductase  NADPH dependent
   FMN C17H19N4O9P + H+ + NADPH → Flavin mononucleotide reduced C17H21N4O9P + NADP+  (cytosol)
   Genes: k141_34_6

2. Menaquinol oxidase  71 protons
   2 H+ [cytosol] + Menaquinol 7 [cytosol] + 0.5 O2 [cytosol] → H2O [cytosol] + 2 H+ [extracellular space] + Menaquinone 7 [cytosol]
   Genes: k141_102_35

3. NADH dehydrogenase  Menaquinone 7  no proton
   H+ + Menaquinone 7 + NADH → Menaquinol 7 + NAD+  (cytosol)
   Genes: k141_22_52

4. Nitrate reductase
   2 H+ [cytosol] + Menaquinol 7 [cytosol] + Nitrate [cytosol] → H2O [cytosol] + 2 H+ [extracellular space] + Menaquinone 7 [cytosol] + Nitrite [cytosol]
   Genes: k141_13_440

Genes: k141_102_35, k141_34_6, k141_22_52, k141_13_440

Subsystem: Membrane bioenergetics